Microbacterium sp. Leaf179 (dtriadis/ModelSEEDpy): Streptomycin biosynthesis
Organism: Microbacterium sp. Leaf179
6 reactions and 6 genes.
The model file names no subsystems; reactions are grouped by the subsystem or pathway that their identifiers have in BiGG, VMH, KEGG or MetaCyc, so a group may be only a fragment of its pathway.

- Glucose-1-phosphate + TTP => PPi + dTDPglucose in the cytosol. dTTP:alpha-D-glucose-1-phosphate thymidylyltransferase (EC 2.7.7.24), encoded by ASF96_RS05205.
- dTDPglucose => H2O + dTDP-4-oxo-6-deoxy-D-glucose in the cytosol. dTDPglucose 4,6-hydro-lyase (EC 4.2.1.46), encoded by ASF96_RS05200.
- dTDP-4-oxo-6-deoxy-D-glucose <=> dTDP-4-oxo-L-rhamnose in the cytosol. dTDP-4-dehydro-6-deoxy-D-glucose 3,5-epimerase (EC 5.1.3.13), encoded by ASF96_RS05195.
- NADP + dTDP-rhamnose <=> NADPH + H+ + dTDP-4-oxo-L-rhamnose in the cytosol. dTDP-6-deoxy-L-mannose:NADP+ 4-oxidoreductase (EC 1.1.1.133), encoded by ASF96_RS05195.
- H2O + Inositol 3-phosphate => Phosphate + L-Inositol in the cytosol. 1D-myo-Inositol 3-phosphate phosphohydrolase (EC 3.1.3.25), encoded by ASF96_RS02380 or ASF96_RS10335.
- ATP + D-Glucose <=> ADP + H+ + D-glucose-6-phosphate in the cytosol. ATP:D-glucose 6-phosphotransferase (EC 2.7.1.1, 2.7.1.2), encoded by ASF96_RS07085.

Genes: ASF96_RS05195, ASF96_RS05200, ASF96_RS05205, ASF96_RS02380, ASF96_RS10335, ASF96_RS07085